E3M17 (sirno/niche_expansion_data): Tyrosine, Tryptophan, and Phenylalanine Metabolism
Organism: an organism or community that the file does not name
20 reactions and 21 genes.
The model file names no subsystems; reactions are grouped by the subsystem or pathway that their identifiers have in BiGG, VMH, KEGG or MetaCyc, so a group may be only a fragment of its pathway.

reaction | equation | compartment | EC | gene rule | PMID
DDPA: 3-deoxy-D-arabino-heptulosonate 7-phosphate synthetase | D-Erythrose 4-phosphate + H2O + Phosphoenolpyruvate => 2-Dehydro-3-deoxy-D-arabino-heptonate 7-phosphate + Phosphate | cytosol | 2.5.1.54 | SEED_fig_6666666_289144_peg_3931 | -
DHQS: 3-dehydroquinate synthase | 2-Dehydro-3-deoxy-D-arabino-heptonate 7-phosphate => 3-Dehydroquinate + Phosphate | cytosol | 4.2.3.4 | SEED_fig_6666666_289144_peg_2764 | -
DHQTi: 3-dehydroquinate dehydratase, irreversible | 3-Dehydroquinate => 3-Dehydroshikimate + H2O | cytosol | 4.2.1.10 | SEED_fig_6666666_289144_peg_1807 | -
SHK3Dr: Shikimate dehydrogenase | 3-Dehydroshikimate + H+ + NADPH <=> NADP+ + Shikimate | cytosol | 1.1.1.282 | SEED_fig_6666666_289144_peg_63 | -
SHKK: Shikimate kinase | ATP + Shikimate => ADP + H+ + Shikimate 5-phosphate | cytosol | 2.7.1.71 | SEED_fig_6666666_289144_peg_1654 or SEED_fig_6666666_289144_peg_2765 | -
PSCVT: 3-phosphoshikimate 1-carboxyvinyltransferase | Phosphoenolpyruvate + Shikimate 5-phosphate <=> 5-O-(1-Carboxyvinyl)-3-phosphoshikimate + Phosphate | cytosol | 2.5.1.19 | SEED_fig_6666666_289144_peg_4081 | -
CHORS: Chorismate synthase | 5-O-(1-Carboxyvinyl)-3-phosphoshikimate => Chorismate + Phosphate | cytosol | 4.2.3.5 | SEED_fig_6666666_289144_peg_4024 | -
ANS: Anthranilate synthase | Chorismate + L-Glutamine => Anthranilate + L-Glutamate + H+ + Pyruvate | cytosol | 4.1.3.27 | SEED_fig_6666666_289144_peg_773 or (SEED_fig_6666666_289144_peg_1876 and SEED_fig_6666666_289144_peg_1882) | -
ANPRT: Anthranilate phosphoribosyltransferase | Anthranilate + 5-Phospho-alpha-D-ribose 1-diphosphate => Diphosphate + N-(5-Phospho-D-ribosyl)anthranilate | cytosol | 2.4.2.18 | SEED_fig_6666666_289144_peg_1875 | -
PRAIi: Phosphoribosylanthranilate isomerase (irreversible) | N-(5-Phospho-D-ribosyl)anthranilate => 1-(2-Carboxyphenylamino)-1-deoxy-D-ribulose 5-phosphate | cytosol | 5.3.1.24 | SEED_fig_6666666_289144_peg_4013 | -
IGPS: Indole-3-glycerol-phosphate synthase | 1-(2-Carboxyphenylamino)-1-deoxy-D-ribulose 5-phosphate + H+ => C'-(3-Indolyl)-glycerol 3-phosphate + CO2 + H2O | cytosol | 4.1.1.48 | SEED_fig_6666666_289144_peg_1874 | -
TRPS1: Tryptophan synthase (indoleglycerol phosphate) | C'-(3-Indolyl)-glycerol 3-phosphate + L-Serine => Glyceraldehyde 3-phosphate + H2O + L-Tryptophan | cytosol | 4.2.1.20 | SEED_fig_6666666_289144_peg_4011 or SEED_fig_6666666_289144_peg_4012 or (SEED_fig_6666666_289144_peg_4011 and SEED_fig_6666666_289144_peg_4012) | -
TRPS3: Tryptophan synthase (indoleglycerol phosphate) | C'-(3-Indolyl)-glycerol 3-phosphate => Glyceraldehyde 3-phosphate + Indole | cytosol | 4.2.1.20 | SEED_fig_6666666_289144_peg_4011 or SEED_fig_6666666_289144_peg_4012 | -
TRPS2: Tryptophan synthase (indole) | Indole + L-Serine => H2O + L-Tryptophan | cytosol | 4.2.1.20 | SEED_fig_6666666_289144_peg_4012 | -
PHETA1: Phenylalanine transaminase | 2-Oxoglutarate + L-Phenylalanine <=> L-Glutamate + Phenylpyruvate | cytosol | 2.6.1.9 | SEED_fig_6666666_289144_peg_1652 or SEED_fig_6666666_289144_peg_2057 or SEED_fig_6666666_289144_peg_3636 or SEED_fig_6666666_289144_peg_4237 | -
TYRTA: Tyrosine transaminase | 2-Oxoglutarate + L-Tyrosine <=> 3-(4-Hydroxyphenyl)pyruvate + L-Glutamate | cytosol | 2.6.1.1, 2.6.1.5, 2.6.1.57 | SEED_fig_6666666_289144_peg_1652 or SEED_fig_6666666_289144_peg_3636 or SEED_fig_6666666_289144_peg_4237 | -
IOR2b: Indolepyruvate ferredoxin oxidoreductase (phenylpyvurate) | CoA + Phenylpyruvate + Ferredoxin (oxidized form 4:2) <=> CO2 + H+ + Phenylacetyl-CoA + Ferredoxin (reduced form 4:2) | cytosol | - | - | -
CHORM: Chorismate mutase | Chorismate => Prephenate | cytosol | 5.4.99.5 | SEED_fig_6666666_289144_peg_4082 | -
PPND: Prephenate dehydrogenase | NAD+ + Prephenate => 3-(4-Hydroxyphenyl)pyruvate + CO2 + NADH | cytosol | 1.3.1.12 | SEED_fig_6666666_289144_peg_4081 | -
PPNDH: Prephenate dehydratase | H+ + Prephenate => CO2 + H2O + Phenylpyruvate | cytosol | 4.2.1.91 | SEED_fig_6666666_289144_peg_4082 | -